A KEGG organism pathway
Organism: Halobacillus naozhouensis (Prokaryotes > Bacteria > Bacilli > Halobacillus)
Genes are placed on KEGG's reference pathway by orthology. The organism may not use every step.

Reaction sequence 1
Step 1: D-Fructose 6-phosphate => D-Glucosamine 6-phosphate. L-Glutamine + D-Fructose 6-phosphate <=> L-Glutamate + D-Glucosamine 6-phosphate (R00768, EC 2.6.1.16). Catalysed by glutamine---fructose-6-phosphate transaminase (isomerizing): glmS (P9989_01215).
Step 2: D-Glucosamine 6-phosphate => alpha-D-Glucosamine 1-phosphate. alpha-D-Glucosamine 1-phosphate <=> D-Glucosamine 6-phosphate (R02060, EC 5.4.2.10). Catalysed by phosphoglucosamine mutase: glmM (P9989_01210).
Step 3: alpha-D-Glucosamine 1-phosphate => N-Acetyl-alpha-D-glucosamine 1-phosphate. Acetyl-CoA + alpha-D-Glucosamine 1-phosphate <=> CoA + N-Acetyl-alpha-D-glucosamine 1-phosphate (R05332, EC 2.3.1.157). Catalysed by bifunctional UDP-N-acetylglucosamine pyrophosphorylase / glucosamine-1-phosphate N-acetyltransferase: glmU (P9989_00475).
Step 4: N-Acetyl-alpha-D-glucosamine 1-phosphate => UDP-N-acetyl-alpha-D-glucosamine. UTP + N-Acetyl-alpha-D-glucosamine 1-phosphate <=> Diphosphate + UDP-N-acetyl-alpha-D-glucosamine (R00416, EC 2.7.7.23). Catalysed by bifunctional UDP-N-acetylglucosamine pyrophosphorylase / glucosamine-1-phosphate N-acetyltransferase: glmU.
Step 5: UDP-N-acetyl-alpha-D-glucosamine => UDP-N-acetyl-3-(1-carboxyvinyl)-D-glucosamine. Phosphoenolpyruvate + UDP-N-acetyl-alpha-D-glucosamine <=> UDP-N-acetyl-3-(1-carboxyvinyl)-D-glucosamine + Orthophosphate (R00660, EC 2.5.1.7). Catalysed by UDP-N-acetylglucosamine 1-carboxyvinyltransferase: murA (P9989_18670), P9989_18820.
Step 6: UDP-N-acetyl-3-(1-carboxyvinyl)-D-glucosamine => UDP-N-acetylmuramate. UDP-N-acetylmuramate + NAD+ <=> UDP-N-acetyl-3-(1-carboxyvinyl)-D-glucosamine + NADH + H+ (R03191, EC 1.3.1.98). Catalysed by UDP-N-acetylmuramate dehydrogenase: murB (P9989_15135). Alternatively: UDP-N-acetylmuramate + NADP+ <=> UDP-N-acetyl-3-(1-carboxyvinyl)-D-glucosamine + NADPH + H+ (R03192, EC 1.3.1.98). Catalysed by UDP-N-acetylmuramate dehydrogenase: murB.

Reaction sequence 2
Step 1: alpha-D-Glucose => alpha-D-Glucose 6-phosphate. ATP + alpha-D-Glucose <=> ADP + alpha-D-Glucose 6-phosphate (R01786, EC 2.7.1.2). Catalysed by glucokinase: P9989_12665, P9989_16800.
Step 2: alpha-D-Glucose 6-phosphate => D-Glucose 1-phosphate. D-Glucose 1-phosphate <=> alpha-D-Glucose 6-phosphate (R00959, EC 5.4.2.2). Catalysed by phosphoglucomutase: P9989_15810.
Step 3: D-Glucose 1-phosphate => UDP-glucose. UTP + D-Glucose 1-phosphate <=> Diphosphate + UDP-glucose (R00289, EC 2.7.7.9). Catalysed by UTP--glucose-1-phosphate uridylyltransferase: galU (P9989_15725), galU (P9989_18405).

Reaction sequence 3
Step 1: alpha-D-Galactose => alpha-D-Galactose 1-phosphate. ATP + alpha-D-Galactose <=> ADP + alpha-D-Galactose 1-phosphate (R01092, EC 2.7.1.6). Catalysed by galactokinase: P9989_18090.
Step 2: alpha-D-Galactose 1-phosphate => UDP-alpha-D-galactose. UDP-glucose + alpha-D-Galactose 1-phosphate <=> D-Glucose 1-phosphate + UDP-alpha-D-galactose (R00955, EC 2.7.7.12). Catalysed by UDPglucose--hexose-1-phosphate uridylyltransferase: P9989_16030, galT (P9989_18080).

Reaction sequence 4
Step 1: UDP-N-acetyl-alpha-D-glucosamine <=> UDP-N-acetyl-D-mannosamine (R00420, EC 5.1.3.14). Catalysed by UDP-N-acetylglucosamine 2-epimerase (non-hydrolysing): wecB (P9989_18360), wecB (P9989_18735).
Step 2: UDP-N-acetyl-D-mannosamine => UDP-N-acetyl-D-mannosaminouronate. UDP-N-acetyl-D-mannosamine + 2 NAD+ + H2O <=> UDP-N-acetyl-D-mannosaminouronate + 2 NADH + 2 H+ (R03317, EC 1.1.1.336). Catalysed by UDP-N-acetyl-D-mannosaminuronic acid dehydrogenase: P9989_15755.

Reaction sequence 5 (genes listed for only part of it)
Step 1: D-Glucose 1-phosphate => dTDP-glucose. dTTP + D-Glucose 1-phosphate <=> Diphosphate + dTDP-glucose (R02328, EC 2.7.7.24). Catalysed by glucose-1-phosphate thymidylyltransferase: rfbA (P9989_08720).
Step 2: dTDP-glucose => dTDP-4-oxo-6-deoxy-D-glucose. dTDP-glucose <=> dTDP-4-oxo-6-deoxy-D-glucose + H2O (R06513, EC 4.2.1.46). Catalysed by dTDP-glucose 4,6-dehydratase: rfbB (P9989_08725), P9989_16285.
Step 3: dTDP-4-oxo-6-deoxy-D-glucose => dTDP-4-amino-4,6-dideoxy-D-galactose. dTDP-4-amino-4,6-dideoxy-D-galactose + 2-Oxoglutarate <=> dTDP-4-oxo-6-deoxy-D-glucose + L-Glutamate (R04438, EC 2.6.1.59). Catalysed by dTDP-4-amino-4,6-dideoxygalactose transaminase: rffA (P9989_08745).
Step 4: dTDP-4-amino-4,6-dideoxy-D-galactose => dTDP-4-acetamido-4,6-dideoxy-alpha-D-galactose. Reaction R10142. No gene is listed for this step.

Further reactions
UDP-N-acetyl-alpha-D-glucosamine => UDP-2-acetamido-4-dehydro-2,6-dideoxyglucose. UDP-N-acetyl-alpha-D-glucosamine <=> UDP-2-acetamido-4-dehydro-2,6-dideoxyglucose + H2O (R10266, EC 4.2.1.135). Catalysed by UDP-N-acetylglucosamine 4,6-dehydratase: P9989_18410.
UDP-N-acetyl-alpha-D-glucosamine => UDP-N-acetyl-2-amino-2-deoxy-D-glucuronate. UDP-N-acetyl-alpha-D-glucosamine + 2 NAD+ + H2O <=> UDP-N-acetyl-2-amino-2-deoxy-D-glucuronate + 2 NADH + 2 H+ (R00421, EC 1.1.1.136). Catalysed by UDP-N-acetyl-D-glucosamine dehydrogenase: P9989_18390.
UDP-2,3-diacetamido-2,3-dideoxy-alpha-D-glucuronate <=> UDP-2,3-diacetamido-2,3-dideoxy-alpha-D-mannuronate (R09600, EC 5.1.3.23). Catalysed by UDP-GlcNAc3NAcA epimerase: wecB, wecB (P9989_16280).
D-Fructose 6-phosphate <=> D-Mannose 6-phosphate. D-Mannose 6-phosphate <=> D-Fructose 6-phosphate (R00772, EC 5.3.1.8). Catalysed by mannose-6-phosphate isomerase: manA (P9989_16535).
UDP-glucose => UDP-glucuronate. UDP-glucose + H2O + 2 NAD+ <=> UDP-glucuronate + 2 NADH + 2 H+ (R00286, EC 1.1.1.22). Catalysed by UDPglucose 6-dehydrogenase: P9989_18400.
UDP-glucose <=> UDP-alpha-D-galactose (R00291, EC 5.1.3.2). Catalysed by UDP-glucose 4-epimerase: galE (P9989_15720), galE (P9989_18085).
D-Glucose 1-phosphate => ADP-glucose. ATP + D-Glucose 1-phosphate <=> Diphosphate + ADP-glucose (R00948, EC 2.7.7.27). Catalysed by glucose-1-phosphate adenylyltransferase: glgD (P9989_20835), P9989_20840.
alpha-D-Glucose 6-phosphate <=> D-Fructose 6-phosphate (R13199, EC 5.3.1.9). Catalysed by glucose-6-phosphate isomerase: P9989_14440.
UDP-glucose => UDP-6-sulfoquinovose. UDP-glucose + Sulfite <=> UDP-6-sulfoquinovose + H2O (R05775, EC 3.13.1.1). Catalysed by UDP-sulfoquinovose synthase: P9989_11255.
D-Fructose => D-Fructose 6-phosphate. ATP + D-Fructose <=> ADP + D-Fructose 6-phosphate (R00760, EC 2.7.1.4). Catalysed by fructokinase: P9989_16540.

This pathway is Biosynthesis of nucleotide sugars - Halobacillus naozhouensis.
KEGG pathway hnz01250
Class: Pathway map

Modules complete in this genome
UDP-Glc biosynthesis, Glc => UDP-Glc (M00549)
UDP-Gal biosynthesis, Gal => UDP-Gal (M00554)
UDP-GlcNAc biosynthesis, prokaryotes, Fru-6P => UDP-GlcNAc (M00909)
UDP-MurNAc biosynthesis, Fru-6P => UDP-MurNAc (M00995)
UDP-ManNAcA biosynthesis, UDP-GlcNAc => UDP-ManNAcA (M01014)
